One subsystem of Neisseria_gonorrhoeae_FA_1090_SEED_model (yw595/SEED), a genome-scale metabolic model of Neisseria gonorrhoeae FA 1090: 16 reactions and 8 genes.

1. ATP:CMP phosphotransferase, EC 2.7.4.14, 2.7.4.25
   ATP + CMP <=> ADP + CDP  (cytosol)
   Genes: peg.402

2. ATP:nucleoside-diphosphate phosphatransferase, EC 2.7.4.6
   ATP + CDP <=> ADP + CTP  (cytosol)
   Genes: peg.396

3. UTP:ammonia ligase(ADP-forming), EC 6.3.4.2
   ATP + NH3 + UTP <=> ADP + Phosphate + CTP + 2 H+  (cytosol)
   Genes: peg.1071

4. CTP aminohydrolase, EC 3.5.4.13
   H2O + CTP + H+ => NH3 + UTP  (cytosol)
   Genes: peg.858

5. UTP:ammonia ligase(ADP-forming), EC 6.3.4.2
   H2O + ATP + L-Glutamine + UTP => ADP + Phosphate + L-Glutamate + CTP + 2 H+  (cytosol)
   Genes: peg.1071

6. ATP:nucleoside-diphosphate phosphatransferase, EC 2.7.4.6
   ATP + UDP <=> ADP + UTP  (cytosol)
   Genes: peg.396

7. ATP:nucleoside-diphosphate phosphatransferase, EC 2.7.4.6
   ATP + IDP <=> ADP + ITP  (cytosol)
   Genes: peg.396

8. 5,10-Methylenetetrahydrofolate:dUMP C-methyltransferase, EC 2.1.1.45
   5-10-Methylenetetrahydrofolate + dUMP => dTMP + Dihydrofolate  (cytosol)
   Genes: peg.968

9. ATP:dTMP phosphotransferase, EC 2.7.4.9
   ATP + dTMP <=> ADP + dTDP  (cytosol)
   Genes: peg.320

10. ATP:nucleoside-diphosphate phosphatransferase, EC 2.7.4.6
   ATP + dTDP <=> ADP + TTP  (cytosol)
   Genes: peg.396

11. TRDR, EC 1.8.1.9
   NADPH + H+ + trdox <=> NADP + trdrd  (cytosol)
   Genes: peg.342

12. ATP:CMP phosphotransferase, EC 2.7.4.14, 2.7.4.25
   ATP + dCMP <=> ADP + dCDP  (cytosol)
   Genes: peg.402

13. ATP:nucleoside-diphosphate phosphatransferase, EC 2.7.4.6
   ATP + dCDP <=> ADP + dCTP  (cytosol)
   Genes: peg.396

14. dCTP aminohydrolase, EC 3.5.4.13
   H2O + H+ + dCTP => NH3 + dUTP  (cytosol)
   Genes: peg.858

15. ATP:nucleoside-diphosphate phosphatransferase, EC 2.7.4.6
   ATP + dUDP <=> ADP + dUTP  (cytosol)
   Genes: peg.396

16. UMP:pyrophosphate phosphoribosyltransferase, EC 2.4.2.9
   Uracil + PRPP => PPi + UMP  (cytosol)
   Genes: peg.606

Subsystem: pyrimidine conversions